One subsystem of Oscillatoria-nigro-viridis (paromita98/RECONSTRUCTION-OF-GENOME-SCALE-METABOLIC-MODEL), a genome-scale metabolic model of an organism or community that the file does not name: 5 reactions and 3 genes.

1. Propanoate:CoA ligase (AMP-forming), EC 6.2.1.17
   ATP + CoA + Propionate -> PPi + H+ + AMP + Propionyl-CoA  (cytosol)
   Genes: NC_019729_1_1915215_1913272
   KEGG R00925; MetaNetX MNXR106753

2. propanoyl-CoA:oxaloacetate C-propanoyltransferase (thioester-hydrolysing, 1-carboxyethyl-forming), EC 2.3.3.5, 4.1.3.31
   H2O + Oxaloacetate + Propionyl-CoA -> H+ + CoA + 2-Methylcitrate  (cytosol)
   Genes: NC_019729_1_2637468_2636383
   KEGG R00931; MetaNetX MNXR101417

3. ATP:propanoate adenylyltransferase, EC 6.2.1.17
   ATP + Propionate -> PPi + Propionyladenylate  (cytosol)
   Genes: NC_019729_1_1915215_1913272
   KEGG R01354; MetaNetX MNXR106947

4. Propionyladenylate:CoA propionyltransferase, EC 6.2.1.17
   CoA + Propionyladenylate -> H+ + AMP + Propionyl-CoA  (cytosol)
   Genes: NC_019729_1_1915215_1913272
   KEGG R00926; MetaNetX MNXR106754

5. (2S,3R)-3-Hydroxybutane-1,2,3-tricarboxylate hydro-lyase, EC 4.2.1.99
   Methylisocitrate <-> H2O + cis-2-Methylaconitate  (cytosol)
   Genes: NC_019729_1_5505146_5507746
   KEGG R04425; MetaNetX MNXR101580

Subsystem: 2-methylcitrate cycle II